Organism: Haemophilus haemolyticus M19501
Category: Metabolite Pathway / Metabolic
Propagated by homology from SMP0001906

Description
The pathway can start in various spots. First step in this case starts with NADH interacting with a menaquinone oxidoreductase resulting in the release of a NADH and a hydrogen Ion, at the same time in the inner membrane a menaquinone interacts with 2 electrons and 2 hydrogen ions thus releasing a menaquinol. This allows for 4 hydrogen ions to be transferred from the cytosol to the periplasmic space. The menaquinol then interacts with a dimethyl sulfoxide reductase resulting in the release of 2 hydrogen ion and 2 electrons. At the same time dimethyl sulfoxide and 2 hydrogen ions interact with the enzyme resulting in the release of a dimethyl sulfide and a water molecule, this reaction happening in the periplasmic space. The second set of reactions starts with a hydrogen interacting with a menaquinone oxidoreductase resulting in the release of two electrons being released into the inner membrane which then react with with 2 hydrogen ion and a menaquinone to produce a menaquinol. This menaquinol then reacts with a trimethylamine N-oxide reductase following the same steps as mentioned before. The third set of reactions starts with with formate interacting with a formate dehydrogenase-O resulting in a release of carbon dioxide and a hydrogen ion, this releases 2 electrons that interact with a menaquinone and two hydrogen ions. This releases a menaquinol which then reacts with a trimethylamine N-oxide reductase following the same steps as mentioned before

Pathway: Dimethyl Sulfoxide Electron Transfer (SMP0466668)